De Novo Triacylglycerol Biosynthesis TG(20:5(5Z,8Z,11Z,14Z,17Z)/24:0/20:5(5Z,8Z,11Z,14Z,17Z)) (SMP0026029, PW026904)

Organism: Homo sapiens
Category: Metabolite Pathway / Metabolic

Reactions:
1. NADH + Dihydroxyacetone phosphate + Hydrogen Ion => NAD + Glycerol 3-phosphate; catalyst: Glycerol-3-phosphate dehydrogenase [NAD(+)], cytoplasmic (GPD1)
2. Eicosapentaenoyl-CoA + Glycerol 3-phosphate => Coenzyme A + LPA(20:5(5Z,8Z,11Z,14Z,17Z)/0:0); catalyst: Glycerol-3-phosphate acyltransferase 1, mitochondrial (GPAM)
3. Tetracosanoyl-CoA + LPA(20:5(5Z,8Z,11Z,14Z,17Z)/0:0) => Coenzyme A + PA(20:5(5Z,8Z,11Z,14Z,17Z)/24:0); catalyst: 1-acyl-sn-glycerol-3-phosphate acyltransferase alpha (AGPAT1)
4. Water + PA(20:5(5Z,8Z,11Z,14Z,17Z)/24:0) => DG(20:5(5Z,8Z,11Z,14Z,17Z)/24:0/0:0) + Phosphate; catalyst: Phosphatidate phosphatase LPIN1 (LPIN1)
5. Eicosapentaenoyl-CoA + DG(20:5(5Z,8Z,11Z,14Z,17Z)/24:0/0:0) => Coenzyme A + TG(20:5(5Z,8Z,11Z,14Z,17Z)/24:0/20:5(5Z,8Z,11Z,14Z,17Z)); catalyst: Diacylglycerol O-acyltransferase 1 (DGAT1)

Linked pathways:
Glycolysis via Dihydroxyacetone phosphate

Proteins:
Glycerol-3-phosphate acyltransferase 1, mitochondrial (GPAM, Q9HCL2); Glycerol-3-phosphate dehydrogenase [NAD(+)], cytoplasmic (GPD1, P21695); 1-acyl-sn-glycerol-3-phosphate acyltransferase alpha (AGPAT1, Q99943); Diacylglycerol O-acyltransferase 1 (DGAT1, O75907); Phosphatidate phosphatase LPIN1 (LPIN1, Q14693)

Metabolites:
Coenzyme A; DG(20:5(5Z,8Z,11Z,14Z,17Z)/24:0/0:0); Dihydroxyacetone phosphate; Eicosapentaenoyl-CoA; Glycerol 3-phosphate; Hydrogen Ion; LPA(20:5(5Z,8Z,11Z,14Z,17Z)/0:0); NAD; NADH; PA(20:5(5Z,8Z,11Z,14Z,17Z)/24:0); Phosphate; TG(20:5(5Z,8Z,11Z,14Z,17Z)/24:0/20:5(5Z,8Z,11Z,14Z,17Z)); Tetracosanoyl-CoA; Water

Summary:
A triglyceride (TG, triacylglycerol, TAG, or triacylglyceride) is an ester derived from glycerol and three fatty acids. Triglycerides are the main constituents of body fat in humans and other animals, as well as vegetable fat. They are also present in the blood to enable the bidirectional transference of adipose fat and blood glucose from the liver, and are a major component of human skin oils. (Wikipedia) De novo biosynthesis of triglycerides is also known as the phosphatidic acid pathway, and it is mainly associated with the liver and adipose tissue. All membrane-localized enzymes are coloured dark green in the image. First, dihydroxyacetone phosphate (or glycerone phosphate) from glycolysis is used by the cytosolic enzyme glycerol-3-phosphate dehydrogenase [NAD(+)] to synthesize sn-glycerol 3-phosphate. Second, the mitochondrial outer membrane enzyme glycerol-3-phosphate acyltransferase esterifies an acyl-group to the sn-1 position of sn-glycerol 3-phosphate to form 1-acyl-sn-glycerol 3-phosphate (lysophosphatidic acid or LPA). The next three steps are localized to the endoplasmic reticulum membrane. The enzyme 1-acyl-sn-glycerol-3-phosphate acyltransferase converts LPA into phosphatidic acid (1,2-diacyl-sn-glycerol 3-phosphate) by esterifying an acyl-group to the sn-2 position of the glycerol backbone. Next, magnesium-dependent phosphatidate phosphatase catalyzes the conversion of phosphatidic acid into diacylglycerol. Last, the enzyme diacylglycerol O-acyltransferase synthesizes triacylglycerol from diacylglycerol and a fatty acyl-CoA.

References:
PMID 18238778, PMID 21873652, PMID 16214399, PMID 8944226, PMID 24549054, PMID 7772607, PMID 14702039, PMID 17974005